One subsystem of Path2Models BMID000000141107, a genome-scale metabolic model of Lactobacillus johnsonii (strain FI9785): 1 reaction and 2 genes.
The model assigns no subsystems; reactions are grouped by the KEGG pathway of their KEGG reaction, so a group may be only a fragment of its pathway. Arrows are two-way because the pipeline did not curate directions.

1. D-glyceraldehyde-3-phosphate aldose-ketose-isomerase, EC 5.3.1.1
   glycerone phosphate ⇌ D-glyceraldehyde 3-phosphate  (intracellular)
   Genes: FI9785_1334 or MetaCyc_GJ95_1266_MONOMER

Subsystem: Inositol phosphate metabolism